Pathway: Terpenoid backbone biosynthesis - Caulobacter vibrioides CB15
KEGG pathway ccr00900
Organism: Caulobacter vibrioides CB15 (Prokaryotes > Bacteria > Alphaproteobacteria > Caulobacter)
The steps and any description are KEGG's general ones. This genome's genes are matched to them by orthology.
Class: Metabolism > Metabolism of terpenoids and polyketides

[C5 isoprenoid biosynthesis, non-mevalonate pathway (module M00096, partly present)]
1) D-Glyceraldehyde 3-phosphate + Pyruvate <=> 1-Deoxy-D-xylulose 5-phosphate. Pyruvate + D-Glyceraldehyde 3-phosphate <=> 1-Deoxy-D-xylulose 5-phosphate + CO2 (R05636, EC 2.2.1.7). Catalysed by 1-deoxy-D-xylulose-5-phosphate synthase: CC_2068.
2) 1-Deoxy-D-xylulose 5-phosphate => 2-C-Methyl-D-erythritol 4-phosphate. 2-C-Methyl-D-erythritol 4-phosphate + NADP+ <=> 1-Deoxy-D-xylulose 5-phosphate + NADPH + H+ (R05688, EC 1.1.1.267). Catalysed by 1-deoxy-D-xylulose-5-phosphate reductoisomerase: CC_1917.
3) 2-C-Methyl-D-erythritol 4-phosphate => 4-(Cytidine 5'-diphospho)-2-C-methyl-D-erythritol. 2-C-Methyl-D-erythritol 4-phosphate + CTP <=> 4-(Cytidine 5'-diphospho)-2-C-methyl-D-erythritol + Diphosphate (R05633, EC 2.7.7.60). Catalysed by 2-C-methyl-D-erythritol 4-phosphate cytidylyltransferase / 2-C-methyl-D-erythritol 2,4-cyclodiphosphate synthase: CC_1738.
4) 4-(Cytidine 5'-diphospho)-2-C-methyl-D-erythritol => 2-Phospho-4-(cytidine 5'-diphospho)-2-C-methyl-D-erythritol. 4-(Cytidine 5'-diphospho)-2-C-methyl-D-erythritol + ATP <=> 2-Phospho-4-(cytidine 5'-diphospho)-2-C-methyl-D-erythritol + ADP (R05634, EC 2.7.1.148). Catalysed by 4-diphosphocytidyl-2-C-methyl-D-erythritol kinase: CC_1336.
5) 2-Phospho-4-(cytidine 5'-diphospho)-2-C-methyl-D-erythritol => 2-C-Methyl-D-erythritol 2,4-cyclodiphosphate. 2-Phospho-4-(cytidine 5'-diphospho)-2-C-methyl-D-erythritol <=> 2-C-Methyl-D-erythritol 2,4-cyclodiphosphate + CMP (R05637, EC 4.6.1.12). Catalysed by 2-C-methyl-D-erythritol 4-phosphate cytidylyltransferase / 2-C-methyl-D-erythritol 2,4-cyclodiphosphate synthase: CC_1738.
6) 2-C-Methyl-D-erythritol 2,4-cyclodiphosphate => 1-Hydroxy-2-methyl-2-butenyl 4-diphosphate. 2-C-Methyl-D-erythritol 2,4-cyclodiphosphate + 2 Reduced ferredoxin <=> 1-Hydroxy-2-methyl-2-butenyl 4-diphosphate + H2O + 2 Oxidized ferredoxin (R08689, EC 1.17.7.1). Catalysed by (E)-4-hydroxy-3-methylbut-2-enyl-diphosphate synthase: CC_0851. Alternatively: 1-Hydroxy-2-methyl-2-butenyl 4-diphosphate + H2O + Oxidized flavodoxin <=> 2-C-Methyl-D-erythritol 2,4-cyclodiphosphate + Reduced flavodoxin (R10859, EC 1.17.7.3). Catalysed by (E)-4-hydroxy-3-methylbut-2-enyl-diphosphate synthase: CC_0851.
7) 1-Hydroxy-2-methyl-2-butenyl 4-diphosphate => Isopentenyl diphosphate. 1-Hydroxy-2-methyl-2-butenyl 4-diphosphate + 2 Reduced ferredoxin + 2 H+ <=> Isopentenyl diphosphate + 2 Oxidized ferredoxin + H2O (R05884, EC 1.17.7.4). Catalysed by 4-hydroxy-3-methylbut-2-en-1-yl diphosphate reductase: CC_3361.
8) Isopentenyl diphosphate <=> Dimethylallyl diphosphate. Reaction R01123. No gene is listed for this step.

[C10-C20 isoprenoid biosynthesis, bacteria (module M00364, partly present)]
1) Dimethylallyl diphosphate + Isopentenyl diphosphate => Geranyl diphosphate. Dimethylallyl diphosphate + Isopentenyl diphosphate <=> Diphosphate + Geranyl diphosphate (R01658, EC 2.5.1.1). Catalysed by farnesyl diphosphate synthase: CC_2069.
2) Geranyl diphosphate + Isopentenyl diphosphate => trans,trans-Farnesyl diphosphate. Geranyl diphosphate + Isopentenyl diphosphate <=> Diphosphate + trans,trans-Farnesyl diphosphate (R02003, EC 2.5.1.10). Catalysed by farnesyl diphosphate synthase: CC_2069.
3) trans,trans-Farnesyl diphosphate + Isopentenyl diphosphate => Geranylgeranyl diphosphate. Reaction R02061. No gene is listed for this step.

[Further reactions]
Acetyl-CoA <=> Acetoacetyl-CoA. 2 Acetyl-CoA <=> CoA + Acetoacetyl-CoA (R00238, EC 2.3.1.9). Catalysed by acetyl-CoA C-acetyltransferase: CC_0894, CC_3462, CC_0510, CC_0265, CC_1967, CC_0779, CC_3111, CC_0077, CC_1432.
trans-Anhydromevalonate 5-phosphate => Isopentenyl phosphate. trans-Anhydromevalonate 5-phosphate <=> Isopentenyl phosphate + CO2 (R12895, EC 4.1.1.126). Catalysed by flavin prenyltransferase: CC_3290.
1-Hydroxy-2-methyl-2-butenyl 4-diphosphate => Dimethylallyl diphosphate. Dimethylallyl diphosphate + 2 Oxidized ferredoxin + H2O <=> 1-Hydroxy-2-methyl-2-butenyl 4-diphosphate + 2 Reduced ferredoxin + 2 H+ (R08210, EC 1.17.7.4). Catalysed by 4-hydroxy-3-methylbut-2-en-1-yl diphosphate reductase: CC_3361.
trans,trans-Farnesyl diphosphate => di-trans,poly-cis-Undecaprenyl diphosphate. trans,trans-Farnesyl diphosphate + 8 Isopentenyl diphosphate <=> di-trans,poly-cis-Undecaprenyl diphosphate + 8 Diphosphate (R06447, EC 2.5.1.31). Catalysed by undecaprenyl diphosphate synthase: CC_1919.
trans,trans-Farnesyl diphosphate => all-trans-Octaprenyl diphosphate. trans,trans-Farnesyl diphosphate + 5 Isopentenyl diphosphate <=> all-trans-Octaprenyl diphosphate + 5 Diphosphate (R09248, EC 2.5.1.90). Catalysed by octaprenyl-diphosphate synthase: CC_2113.
